Limonene and pinene degradation in Sphingopyxis alaskensis (strain DSM 13593 / LMG 18877 / RB2256)
Subsystem of Path2Models BMID000000141512, a genome-scale metabolic model of Sphingopyxis alaskensis (strain DSM 13593 / LMG 18877 / RB2256). It holds 3 reactions and 8 genes.
The model assigns no subsystems; reactions are grouped by the KEGG pathway of their KEGG reaction, so a group may be only a fragment of its pathway. Arrows are two-way because the pipeline did not curate directions.

1. Aldehyde:NAD+ oxidoreductase, EC 1.2.1.3
   H2O + perillyl aldehyde + NAD(+) <-> 2 H(+) + NADH(2-) + perillate  (intracellular)
   Genes: Sala_0154 or Sala_0871 or Sala_1810 or Sala_2454

2. trans-2-Methyl-5-isopropylhexa-2,5-dienoyl-CoA hydro-lyase, EC 4.2.1.17
   3-Hydroxy-2,6-dimethyl-5-methylene-heptanoyl-CoA <-> trans-2-Methyl-5-isopropylhexa-2,5-dienoyl-CoA + H2O  (intracellular)
   Genes: Sala_0736 or Sala_0941 or Sala_3054 or Sala_3055

3. cis-2-Methyl-5-isopropylhexa-2,5-dienoyl-CoA hydro-lyase, EC 4.2.1.17
   3-Hydroxy-2,6-dimethyl-5-methylene-heptanoyl-CoA <-> cis-2-Methyl-5-isopropylhexa-2,5-dienoyl-CoA + H2O  (intracellular)
   Genes: Sala_0736 or Sala_0941 or Sala_3054 or Sala_3055

Genes: Sala_0154, Sala_0871, Sala_1810, Sala_2454, Sala_0736, Sala_0941, Sala_3054, Sala_3055